One subsystem of output_orthofinder_from_sf301 (PaulineGHG/aucomana), a genome-scale metabolic model of an organism or community that the file does not name: 3 reactions and 3 genes.

reaction | equation | compartment | EC | gene rule | PMID
cytidine/deoxycytidine deaminase | H+ + 2'-deoxycytidine + H2O → 2'-deoxyuridine + ammonium | cytosol | - | ECIAI1_2220 | -
uridine phosphorylase | 2'-deoxyuridine + phosphate ⇌ 2-deoxy-α-D-ribose 1-phosphate + uracil | cytosol | - | ECIAI1_4026 | -
thymidine phosphorylase | phosphate + thymidine ⇌ 2-deoxy-α-D-ribose 1-phosphate + thymine | cytosol | - | ECIAI1_4605 | -

Subsystem: pyrimidine deoxyribonucleosides degradation